RBA model of TFA model of The Consensus Genome-Scale Metabolic Model of Yeast (SchubertP/DeleteriousGenes): Transport [ce, erm]
Organism: Saccharomyces cerevisiae S288C
61 reactions and 2 genes.

- cerotic acid [cell envelope] <=> cerotic acid [endoplasmic reticulum membrane]. cerotic acid transport, cell envelope-ER membrane, no gene assigned.
- phosphatidate (1-16:0, 2-16:1) [cell envelope] <=> phosphatidate (1-16:0, 2-16:1) [endoplasmic reticulum membrane]. phosphatidate (1-16:0, 2-16:1) transport, cell envelope-ER membrane, no gene assigned.
- phosphatidate (1-16:0, 2-18:1) [cell envelope] <=> phosphatidate (1-16:0, 2-18:1) [endoplasmic reticulum membrane]. phosphatidate (1-16:0, 2-18:1) transport, cell envelope-ER membrane, no gene assigned.
- phosphatidate (1-16:1, 2-16:1) [cell envelope] <=> phosphatidate (1-16:1, 2-16:1) [endoplasmic reticulum membrane]. phosphatidate (1-16:1, 2-16:1) transport, cell envelope-ER membrane, no gene assigned.
- phosphatidate (1-16:1, 2-18:1) [cell envelope] <=> phosphatidate (1-16:1, 2-18:1) [endoplasmic reticulum membrane]. phosphatidate (1-16:1, 2-18:1) transport, cell envelope-ER membrane, no gene assigned.
- phosphatidate (1-18:0, 2-16:1) [cell envelope] <=> phosphatidate (1-18:0, 2-16:1) [endoplasmic reticulum membrane]. phosphatidate (1-18:0, 2-16:1) transport, cell envelope-ER membrane, no gene assigned.
- phosphatidate (1-18:0, 2-18:1) [cell envelope] <=> phosphatidate (1-18:0, 2-18:1) [endoplasmic reticulum membrane]. phosphatidate (1-18:0, 2-18:1) transport, cell envelope-ER membrane, no gene assigned.
- phosphatidate (1-18:1, 2-16:1) [cell envelope] <=> phosphatidate (1-18:1, 2-16:1) [endoplasmic reticulum membrane]. phosphatidate (1-18:1, 2-16:1) transport, cell envelope-ER membrane, no gene assigned.
- phosphatidate (1-18:1, 2-18:1) [cell envelope] <=> phosphatidate (1-18:1, 2-18:1) [endoplasmic reticulum membrane]. phosphatidate (1-18:1, 2-18:1) transport, cell envelope-ER membrane, no gene assigned.
- 1-phosphatidyl-1D-myo-inositol (1-16:0, 2-16:1) [endoplasmic reticulum membrane] <=> 1-phosphatidyl-1D-myo-inositol (1-16:0, 2-16:1) [cell envelope]. 1-phosphatidyl-1D-myo-inositol (1-16:0, 2-16:1) transport, ER membrane-cell envelope, no gene assigned.
- 1-phosphatidyl-1D-myo-inositol (1-16:0, 2-18:1) [endoplasmic reticulum membrane] <=> 1-phosphatidyl-1D-myo-inositol (1-16:0, 2-18:1) [cell envelope]. 1-phosphatidyl-1D-myo-inositol (1-16:0, 2-18:1) transport, ER membrane-cell envelope, no gene assigned.
- 1-phosphatidyl-1D-myo-inositol (1-16:1, 2-16:1) [endoplasmic reticulum membrane] <=> 1-phosphatidyl-1D-myo-inositol (1-16:1, 2-16:1) [cell envelope]. 1-phosphatidyl-1D-myo-inositol (1-16:1, 2-16:1) transport, ER membrane-cell envelope, no gene assigned.
- 1-phosphatidyl-1D-myo-inositol (1-16:1, 2-18:1) [endoplasmic reticulum membrane] <=> 1-phosphatidyl-1D-myo-inositol (1-16:1, 2-18:1) [cell envelope]. 1-phosphatidyl-1D-myo-inositol (1-16:1, 2-18:1) transport, ER membrane-cell envelope, no gene assigned.
- 1-phosphatidyl-1D-myo-inositol (1-18:0, 2-16:1) [endoplasmic reticulum membrane] <=> 1-phosphatidyl-1D-myo-inositol (1-18:0, 2-16:1) [cell envelope]. 1-phosphatidyl-1D-myo-inositol (1-18:0, 2-16:1) transport, ER membrane-cell envelope, no gene assigned.
- 1-phosphatidyl-1D-myo-inositol (1-18:0, 2-18:1) [endoplasmic reticulum membrane] <=> 1-phosphatidyl-1D-myo-inositol (1-18:0, 2-18:1) [cell envelope]. 1-phosphatidyl-1D-myo-inositol (1-18:0, 2-18:1) transport, ER membrane-cell envelope, no gene assigned.
- 1-phosphatidyl-1D-myo-inositol (1-18:1, 2-16:1) [endoplasmic reticulum membrane] <=> 1-phosphatidyl-1D-myo-inositol (1-18:1, 2-16:1) [cell envelope]. 1-phosphatidyl-1D-myo-inositol (1-18:1, 2-16:1) transport, ER membrane-cell envelope, no gene assigned.
- 1-phosphatidyl-1D-myo-inositol (1-18:1, 2-18:1) [endoplasmic reticulum membrane] <=> 1-phosphatidyl-1D-myo-inositol (1-18:1, 2-18:1) [cell envelope]. 1-phosphatidyl-1D-myo-inositol (1-18:1, 2-18:1) transport, ER membrane-cell envelope, no gene assigned.
- 1-phosphatidyl-1D-myo-inositol 4,5-bisphosphate (1-16:0, 2-16:1) [cell envelope] <=> 1-phosphatidyl-1D-myo-inositol 4,5-bisphosphate (1-16:0, 2-16:1) [endoplasmic reticulum membrane]. 1-phosphatidyl-1D-myo-inositol 4,5-bisphosphate (1-16:0, 2-16:1) transport, cell envelope-ER membrane, no gene assigned.
- 1-phosphatidyl-1D-myo-inositol 4,5-bisphosphate (1-16:0, 2-18:1) [cell envelope] <=> 1-phosphatidyl-1D-myo-inositol 4,5-bisphosphate (1-16:0, 2-18:1) [endoplasmic reticulum membrane]. 1-phosphatidyl-1D-myo-inositol 4,5-bisphosphate (1-16:0, 2-18:1) transport, cell envelope-ER membrane, no gene assigned.
- 1-phosphatidyl-1D-myo-inositol 4,5-bisphosphate (1-16:1, 2-16:1) [cell envelope] <=> 1-phosphatidyl-1D-myo-inositol 4,5-bisphosphate (1-16:1, 2-16:1) [endoplasmic reticulum membrane]. 1-phosphatidyl-1D-myo-inositol 4,5-bisphosphate (1-16:1, 2-16:1) transport, cell envelope-ER membrane, no gene assigned.
- 1-phosphatidyl-1D-myo-inositol 4,5-bisphosphate (1-16:1, 2-18:1) [cell envelope] <=> 1-phosphatidyl-1D-myo-inositol 4,5-bisphosphate (1-16:1, 2-18:1) [endoplasmic reticulum membrane]. 1-phosphatidyl-1D-myo-inositol 4,5-bisphosphate (1-16:1, 2-18:1) transport, cell envelope-ER membrane, no gene assigned.
- 1-phosphatidyl-1D-myo-inositol 4,5-bisphosphate (1-18:0, 2-16:1) [cell envelope] <=> 1-phosphatidyl-1D-myo-inositol 4,5-bisphosphate (1-18:0, 2-16:1) [endoplasmic reticulum membrane]. 1-phosphatidyl-1D-myo-inositol 4,5-bisphosphate (1-18:0, 2-16:1) transport, cell envelope-ER membrane, no gene assigned.
- 1-phosphatidyl-1D-myo-inositol 4,5-bisphosphate (1-18:0, 2-18:1) [cell envelope] <=> 1-phosphatidyl-1D-myo-inositol 4,5-bisphosphate (1-18:0, 2-18:1) [endoplasmic reticulum membrane]. 1-phosphatidyl-1D-myo-inositol 4,5-bisphosphate (1-18:0, 2-18:1) transport, cell envelope-ER membrane, no gene assigned.
- 1-phosphatidyl-1D-myo-inositol 4,5-bisphosphate (1-18:1, 2-16:1) [cell envelope] <=> 1-phosphatidyl-1D-myo-inositol 4,5-bisphosphate (1-18:1, 2-16:1) [endoplasmic reticulum membrane]. 1-phosphatidyl-1D-myo-inositol 4,5-bisphosphate (1-18:1, 2-16:1) transport, cell envelope-ER membrane, no gene assigned.
- 1-phosphatidyl-1D-myo-inositol 4,5-bisphosphate (1-18:1, 2-18:1) [cell envelope] <=> 1-phosphatidyl-1D-myo-inositol 4,5-bisphosphate (1-18:1, 2-18:1) [endoplasmic reticulum membrane]. 1-phosphatidyl-1D-myo-inositol 4,5-bisphosphate (1-18:1, 2-18:1) transport, cell envelope-ER membrane, no gene assigned.
- 1-phosphatidyl-1D-myo-inositol 4-phosphate (1-16:0, 2-16:1) [cell envelope] <=> 1-phosphatidyl-1D-myo-inositol 4-phosphate (1-16:0, 2-16:1) [endoplasmic reticulum membrane]. 1-phosphatidyl-1D-myo-inositol 4-phosphate (1-16:0, 2-16:1) transport, cell envelope-ER membrane, no gene assigned.
- 1-phosphatidyl-1D-myo-inositol 4-phosphate (1-16:0, 2-18:1) [cell envelope] <=> 1-phosphatidyl-1D-myo-inositol 4-phosphate (1-16:0, 2-18:1) [endoplasmic reticulum membrane]. 1-phosphatidyl-1D-myo-inositol 4-phosphate (1-16:0, 2-18:1) transport, cell envelope-ER membrane, no gene assigned.
- 1-phosphatidyl-1D-myo-inositol 4-phosphate (1-16:1, 2-16:1) [cell envelope] <=> 1-phosphatidyl-1D-myo-inositol 4-phosphate (1-16:1, 2-16:1) [endoplasmic reticulum membrane]. 1-phosphatidyl-1D-myo-inositol 4-phosphate (1-16:1, 2-16:1) transport, cell envelope-ER membrane, no gene assigned.
- 1-phosphatidyl-1D-myo-inositol 4-phosphate (1-16:1, 2-18:1) [cell envelope] <=> 1-phosphatidyl-1D-myo-inositol 4-phosphate (1-16:1, 2-18:1) [endoplasmic reticulum membrane]. 1-phosphatidyl-1D-myo-inositol 4-phosphate (1-16:1, 2-18:1) transport, cell envelope-ER membrane, no gene assigned.
- 1-phosphatidyl-1D-myo-inositol 4-phosphate (1-18:0, 2-16:1) [cell envelope] <=> 1-phosphatidyl-1D-myo-inositol 4-phosphate (1-18:0, 2-16:1) [endoplasmic reticulum membrane]. 1-phosphatidyl-1D-myo-inositol 4-phosphate (1-18:0, 2-16:1) transport, cell envelope-ER membrane, no gene assigned.
- 1-phosphatidyl-1D-myo-inositol 4-phosphate (1-18:0, 2-18:1) [cell envelope] <=> 1-phosphatidyl-1D-myo-inositol 4-phosphate (1-18:0, 2-18:1) [endoplasmic reticulum membrane]. 1-phosphatidyl-1D-myo-inositol 4-phosphate (1-18:0, 2-18:1) transport, cell envelope-ER membrane, no gene assigned.
- 1-phosphatidyl-1D-myo-inositol 4-phosphate (1-18:1, 2-16:1) [cell envelope] <=> 1-phosphatidyl-1D-myo-inositol 4-phosphate (1-18:1, 2-16:1) [endoplasmic reticulum membrane]. 1-phosphatidyl-1D-myo-inositol 4-phosphate (1-18:1, 2-16:1) transport, cell envelope-ER membrane, no gene assigned.
- 1-phosphatidyl-1D-myo-inositol 4-phosphate (1-18:1, 2-18:1) [cell envelope] <=> 1-phosphatidyl-1D-myo-inositol 4-phosphate (1-18:1, 2-18:1) [endoplasmic reticulum membrane]. 1-phosphatidyl-1D-myo-inositol 4-phosphate (1-18:1, 2-18:1) transport, cell envelope-ER membrane, no gene assigned.
- phosphatidylcholine (1-16:0, 2-16:1) [endoplasmic reticulum membrane] <=> phosphatidylcholine (1-16:0, 2-16:1) [cell envelope]. phosphatidylcholine (1-16:0, 2-16:1) transport, ER membrane-cell envelope, no gene assigned.
- phosphatidylcholine (1-16:0, 2-18:1) [endoplasmic reticulum membrane] <=> phosphatidylcholine (1-16:0, 2-18:1) [cell envelope]. phosphatidylcholine (1-16:0, 2-18:1) transport, ER membrane-cell envelope, no gene assigned.
- phosphatidylcholine (1-16:1, 2-16:1) [endoplasmic reticulum membrane] <=> phosphatidylcholine (1-16:1, 2-16:1) [cell envelope]. phosphatidylcholine (1-16:1, 2-16:1) transport, ER membrane-cell envelope, no gene assigned.
- phosphatidylcholine (1-16:1, 2-18:1) [endoplasmic reticulum membrane] <=> phosphatidylcholine (1-16:1, 2-18:1) [cell envelope]. phosphatidylcholine (1-16:1, 2-18:1) transport, ER membrane-cell envelope, no gene assigned.
- phosphatidylcholine (1-18:0, 2-16:1) [endoplasmic reticulum membrane] <=> phosphatidylcholine (1-18:0, 2-16:1) [cell envelope]. phosphatidylcholine (1-18:0, 2-16:1) transport, ER membrane-cell envelope, no gene assigned.
- phosphatidylcholine (1-18:0, 2-18:1) [endoplasmic reticulum membrane] <=> phosphatidylcholine (1-18:0, 2-18:1) [cell envelope]. phosphatidylcholine (1-18:0, 2-18:1) transport, ER membrane-cell envelope, no gene assigned.
- phosphatidylcholine (1-18:1, 2-16:1) [endoplasmic reticulum membrane] <=> phosphatidylcholine (1-18:1, 2-16:1) [cell envelope]. phosphatidylcholine (1-18:1, 2-16:1) transport, ER membrane-cell envelope, no gene assigned.
- phosphatidylcholine (1-18:1, 2-18:1) [endoplasmic reticulum membrane] <=> phosphatidylcholine (1-18:1, 2-18:1) [cell envelope]. phosphatidylcholine (1-18:1, 2-18:1) transport, ER membrane-cell envelope, no gene assigned.
- phosphatidylethanolamine (1-16:0, 2-16:1) [endoplasmic reticulum membrane] + rev efficiency tx_pe160161_erm2ce_enzyme [cytoplasm] <=> phosphatidylethanolamine (1-16:0, 2-16:1) [cell envelope] + fwd efficiency tx_pe160161_erm2ce_enzyme [cytoplasm]. phosphatidylethanolamine (1-16:0, 2-16:1) transport, ER membrane-cell envelope, encoded by DRS2 [YAL026C].
- phosphatidylethanolamine (1-16:0, 2-18:1) [endoplasmic reticulum membrane] + rev efficiency tx_pe160181_erm2ce_enzyme [cytoplasm] <=> phosphatidylethanolamine (1-16:0, 2-18:1) [cell envelope] + fwd efficiency tx_pe160181_erm2ce_enzyme [cytoplasm]. phosphatidylethanolamine (1-16:0, 2-18:1) transport, ER membrane-cell envelope, encoded by DRS2 [YAL026C].
- phosphatidylethanolamine (1-16:1, 2-16:1) [endoplasmic reticulum membrane] + rev efficiency tx_pe161161_erm2ce_enzyme [cytoplasm] <=> phosphatidylethanolamine (1-16:1, 2-16:1) [cell envelope] + fwd efficiency tx_pe161161_erm2ce_enzyme [cytoplasm]. phosphatidylethanolamine (1-16:1, 2-16:1) transport, ER membrane-cell envelope, encoded by DRS2 [YAL026C].
- phosphatidylethanolamine (1-16:1, 2-18:1) [endoplasmic reticulum membrane] + rev efficiency tx_pe161181_erm2ce_enzyme [cytoplasm] <=> phosphatidylethanolamine (1-16:1, 2-18:1) [cell envelope] + fwd efficiency tx_pe161181_erm2ce_enzyme [cytoplasm]. phosphatidylethanolamine (1-16:1, 2-18:1) transport, ER membrane-cell envelope, encoded by DRS2 [YAL026C].
- phosphatidylethanolamine (1-18:0, 2-16:1) [endoplasmic reticulum membrane] + rev efficiency tx_pe180161_erm2ce_enzyme [cytoplasm] <=> phosphatidylethanolamine (1-18:0, 2-16:1) [cell envelope] + fwd efficiency tx_pe180161_erm2ce_enzyme [cytoplasm]. phosphatidylethanolamine (1-18:0, 2-16:1) transport, ER membrane-cell envelope, encoded by DRS2 [YAL026C].
- phosphatidylethanolamine (1-18:0, 2-18:1) [endoplasmic reticulum membrane] + rev efficiency tx_pe180181_erm2ce_enzyme [cytoplasm] <=> phosphatidylethanolamine (1-18:0, 2-18:1) [cell envelope] + fwd efficiency tx_pe180181_erm2ce_enzyme [cytoplasm]. phosphatidylethanolamine (1-18:0, 2-18:1) transport, ER membrane-cell envelope, encoded by DRS2 [YAL026C].
- phosphatidylethanolamine (1-18:1, 2-16:1) [endoplasmic reticulum membrane] + rev efficiency tx_pe181161_erm2ce_enzyme [cytoplasm] <=> phosphatidylethanolamine (1-18:1, 2-16:1) [cell envelope] + fwd efficiency tx_pe181161_erm2ce_enzyme [cytoplasm]. phosphatidylethanolamine (1-18:1, 2-16:1) transport, ER membrane-cell envelope, encoded by DRS2 [YAL026C].
- phosphatidylethanolamine (1-18:1, 2-18:1) [endoplasmic reticulum membrane] + rev efficiency tx_pe181181_erm2ce_enzyme [cytoplasm] <=> phosphatidylethanolamine (1-18:1, 2-18:1) [cell envelope] + fwd efficiency tx_pe181181_erm2ce_enzyme [cytoplasm]. phosphatidylethanolamine (1-18:1, 2-18:1) transport, ER membrane-cell envelope, encoded by DRS2 [YAL026C].
- phosphatidyl-L-serine (1-16:0, 2-16:1) [endoplasmic reticulum membrane] + rev efficiency tx_ps160161_erm2ce_enzyme [cytoplasm] <=> phosphatidyl-L-serine (1-16:0, 2-16:1) [cell envelope] + fwd efficiency tx_ps160161_erm2ce_enzyme [cytoplasm]. phosphatidyl-L-serine (1-16:0, 2-16:1) transport, ER membrane-cell envelope, encoded by NEO1 [YIL048W].
- phosphatidyl-L-serine (1-16:0, 2-18:1) [endoplasmic reticulum membrane] + rev efficiency tx_ps160181_erm2ce_enzyme [cytoplasm] <=> phosphatidyl-L-serine (1-16:0, 2-18:1) [cell envelope] + fwd efficiency tx_ps160181_erm2ce_enzyme [cytoplasm]. phosphatidyl-L-serine (1-16:0, 2-18:1) transport, ER membrane-cell envelope, encoded by NEO1 [YIL048W].
- phosphatidyl-L-serine (1-16:1, 2-16:1) [endoplasmic reticulum membrane] + rev efficiency tx_ps161161_erm2ce_enzyme [cytoplasm] <=> phosphatidyl-L-serine (1-16:1, 2-16:1) [cell envelope] + fwd efficiency tx_ps161161_erm2ce_enzyme [cytoplasm]. phosphatidyl-L-serine (1-16:1, 2-16:1) transport, ER membrane-cell envelope, encoded by NEO1 [YIL048W].
- phosphatidyl-L-serine (1-16:1, 2-18:1) [endoplasmic reticulum membrane] + rev efficiency tx_ps161181_erm2ce_enzyme [cytoplasm] <=> phosphatidyl-L-serine (1-16:1, 2-18:1) [cell envelope] + fwd efficiency tx_ps161181_erm2ce_enzyme [cytoplasm]. phosphatidyl-L-serine (1-16:1, 2-18:1) transport, ER membrane-cell envelope, encoded by NEO1 [YIL048W].
- phosphatidyl-L-serine (1-18:0, 2-16:1) [endoplasmic reticulum membrane] + rev efficiency tx_ps180161_erm2ce_enzyme [cytoplasm] <=> phosphatidyl-L-serine (1-18:0, 2-16:1) [cell envelope] + fwd efficiency tx_ps180161_erm2ce_enzyme [cytoplasm]. phosphatidyl-L-serine (1-18:0, 2-16:1) transport, ER membrane-cell envelope, encoded by NEO1 [YIL048W].
- phosphatidyl-L-serine (1-18:0, 2-18:1) [endoplasmic reticulum membrane] + rev efficiency tx_ps180181_erm2ce_enzyme [cytoplasm] <=> phosphatidyl-L-serine (1-18:0, 2-18:1) [cell envelope] + fwd efficiency tx_ps180181_erm2ce_enzyme [cytoplasm]. phosphatidyl-L-serine (1-18:0, 2-18:1) transport, ER membrane-cell envelope, encoded by NEO1 [YIL048W].
- phosphatidyl-L-serine (1-18:1, 2-16:1) [endoplasmic reticulum membrane] + rev efficiency tx_ps181161_erm2ce_enzyme [cytoplasm] <=> phosphatidyl-L-serine (1-18:1, 2-16:1) [cell envelope] + fwd efficiency tx_ps181161_erm2ce_enzyme [cytoplasm]. phosphatidyl-L-serine (1-18:1, 2-16:1) transport, ER membrane-cell envelope, encoded by NEO1 [YIL048W].
- phosphatidyl-L-serine (1-18:1, 2-18:1) [endoplasmic reticulum membrane] + rev efficiency tx_ps181181_erm2ce_enzyme [cytoplasm] <=> phosphatidyl-L-serine (1-18:1, 2-18:1) [cell envelope] + fwd efficiency tx_ps181181_erm2ce_enzyme [cytoplasm]. phosphatidyl-L-serine (1-18:1, 2-18:1) transport, ER membrane-cell envelope, encoded by NEO1 [YIL048W].
- zymosteryl oleate [endoplasmic reticulum membrane] <=> zymosteryl oleate [cell envelope]. zymosteryl oleate transport, ER membrane-cell envelope, no gene assigned.
- zymosteryl palmitoleate [endoplasmic reticulum membrane] <=> zymosteryl palmitoleate [cell envelope]. zymosteryl palmitoleate transport, ER membrane-cell envelope, no gene assigned.
- lignoceric acid [cell envelope] => lignoceric acid [endoplasmic reticulum membrane] + flux forward coupling for R_tx_lgnc_ce2erm [cytoplasm]. lignoceric acid transport, cell envelope-ER membrane, no gene assigned.
- lignoceric acid [endoplasmic reticulum membrane] => lignoceric acid [cell envelope] + flux reverse coupling for R_tx_lgnc_ce2erm [cytoplasm]. lignoceric acid transport, cell envelope-ER membrane (rev), no gene assigned.

Genes: DRS2, NEO1